GCA_000011065.1 (dienerlab/2026_strain_course): S-methyl-5-thio-alpha-D-ribose 1-phosphate degradation III
Organism: an organism or community that the file does not name
3 reactions and 4 genes.

reaction | equation | compartment | EC | gene rule | PMID
O-acetyl-L-homoserine:methanethiol 3-amino-3-carboxypropyltransferase | MTTL + O-Acetyl-L-homoserine => H+ + L-Methionine + Acetate | cytosol | 2.5.1.49 | AE015928_1_1971 or AE015928_1_2446 | -
O-acetyl-L-homoserine:hydrogen sulfide S-(3-amino-3-carboxypropyl)transferase | O-Acetyl-L-homoserine + H2S => Homocysteine + Acetate | cytosol | 2.5.1.49 | AE015928_1_1971 or AE015928_1_2446 | -
O3-acetyl-L-serine:thiosulfate 2-amino-2-carboxyethyltransferase (reducing, L-cysteine-forming) | O-Acetyl-L-serine + H2S2O3 + trdrd => H+ + Acetate + L-Cysteine + Sulfite + trdox | cytosol | 2.5.1.49 | AE015928_1_1901 or AE015928_1_1971 or AE015928_1_2446 or AE015928_1_3151 | -

Genes: AE015928_1_1971, AE015928_1_2446, AE015928_1_1901, AE015928_1_3151